TBepi3207_SEED_model (celawson87/reverseEcology): Fatty acid elongation
Organism: an organism or community that the file does not name
6 reactions and 2 genes.
The model file names no subsystems; reactions are grouped by the subsystem or pathway that their identifiers have in BiGG, VMH, KEGG or MetaCyc, so a group may be only a fragment of its pathway.

- (S)-3-Hydroxytetradecanoyl-CoA <-> H2O + (2E)-Tetradecenoyl-CoA in the cytosol_0. (S)-3-Hydroxytetradecanoyl-CoA hydro-lyase (EC 4.2.1.74), encoded by TBepi3207_CDS_711 or TBepi3207_CDS_681.
- (S)-Hydroxydecanoyl-CoA <-> H2O + (2E)-Decenoyl-CoA in the cytosol_0. (S)-Hydroxydecanoyl-CoA hydro-lyase (EC 4.2.1.74), encoded by TBepi3207_CDS_711 or TBepi3207_CDS_681.
- (S)-3-Hydroxydodecanoyl-CoA <-> (2E)-Dodecenoyl-CoA + H2O in the cytosol_0. (S)-3-Hydroxydodecanoyl-CoA hydro-lyase (EC 4.2.1.74), encoded by TBepi3207_CDS_711 or TBepi3207_CDS_681.
- (S)-Hydroxyhexanoyl-CoA <-> H2O + (2E)-Hexenoyl-CoA in the cytosol_0. (S)-Hydroxyhexanoyl-CoA hydro-lyase (EC 4.2.1.74), encoded by TBepi3207_CDS_711 or TBepi3207_CDS_681.
- (S)-3-Hydroxyhexadecanoyl-CoA <-> (2E)-Hexadecenoyl-CoA + H2O in the cytosol_0. (S)-3-Hydroxyhexadecanoyl-CoA hydro-lyase (EC 4.2.1.74), encoded by TBepi3207_CDS_711 or TBepi3207_CDS_681.
- (S)-Hydroxyoctanoyl-CoA <-> H2O + (2E)-Octenoyl-CoA in the cytosol_0. (S)-Hydroxyoctanoyl-CoA hydro-lyase (EC 4.2.1.74), encoded by TBepi3207_CDS_711 or TBepi3207_CDS_681.